A KEGG organism pathway
Organism: Streptococcus agalactiae ILRI112 (Prokaryotes > Bacteria > Bacilli > Streptococcus)
Derived from the reference map by orthology, which does not show that the pathway is active here.

[Reactions]
* 2-Oxo-3-hydroxy-4-phosphobutanoate <=> O-Phospho-4-hydroxy-L-threonine. O-Phospho-4-hydroxy-L-threonine + 2-Oxoglutarate <=> 2-Oxo-3-hydroxy-4-phosphobutanoate + L-Glutamate (R05085, EC 2.6.1.52). Catalysed by phosphoserine aminotransferase: SAIL_16230.
* O-Phospho-4-hydroxy-L-threonine => 4-Hydroxy-L-threonine. O-Phospho-4-hydroxy-L-threonine + H2O <=> 4-Hydroxy-L-threonine + Orthophosphate (R05086, EC 4.2.3.1). Catalysed by threonine synthase: SAIL_920.
* Pyridoxal => Pyridoxal phosphate. ATP + Pyridoxal <=> ADP + Pyridoxal phosphate (R00174, EC 2.7.1.35). Catalysed by pyridoxine kinase: SAIL_1610.
* Pyridoxine => Pyridoxine phosphate. ATP + Pyridoxine <=> ADP + Pyridoxine phosphate (R01909, EC 2.7.1.35). Catalysed by pyridoxine kinase: SAIL_1610.
* Pyridoxamine => Pyridoxamine phosphate. ATP + Pyridoxamine <=> ADP + Pyridoxamine phosphate (R02493, EC 2.7.1.35). Catalysed by pyridoxine kinase: SAIL_1610.

Name of this pathway: Vitamin B6 metabolism - Streptococcus agalactiae ILRI112
KEGG pathway sagr00750
Class: Metabolism > Metabolism of cofactors and vitamins
